Cardiolipin Biosynthesis CL(18:1(9Z)/22:5(7Z,10Z,13Z,16Z,19Z)/18:0/16:1(9Z)) (PW299200)

Organism: Mus musculus
Category: Metabolic
Propagated by homology from PW217811

Summary:
Cardiolipin (CL) is an important component of the inner mitochondrial membrane where it constitutes about 20% of the total lipid composition. It is essential for the optimal function of numerous enzymes that are involved in mitochondrial energy metabolism (Wikipedia). Cardiolipin biosynthesis occurs mainly in the mitochondria, but there also exists an alternative synthesis route for CDP-diacylglycerol that takes place in the endoplasmic reticulum. This second route may supplement this pathway. All membrane-localized enzymes are coloured dark green in the image. First, dihydroxyacetone phosphate (or glycerone phosphate) from glycolysis is used by the cytosolic enzyme glycerol-3-phosphate dehydrogenase [NAD(+)] to synthesize sn-glycerol 3-phosphate. Second, the mitochondrial outer membrane enzyme glycerol-3-phosphate acyltransferase esterifies an acyl-group to the sn-1 position of sn-glycerol 3-phosphate to form 1-acyl-sn-glycerol 3-phosphate (lysophosphatidic acid or LPA). Third, the enzyme 1-acyl-sn-glycerol-3-phosphate acyltransferase converts LPA into phosphatidic acid (PA or 1,2-diacyl-sn-glycerol 3-phosphate) by esterifying an acyl-group to the sn-2 position of the glycerol backbone. PA is then transferred to the inner mitochondrial membrane to continue cardiolipin synthesis. Fourth, magnesium-dependent phosphatidate cytidylyltransferase catalyzes the conversion of PA into CDP-diacylglycerol. Fifth, CDP-diacylglycerol--glycerol-3-phosphate 3-phosphatidyltransferase synthesizes phosphatidylglycerophosphate (PGP). Sixth, phosphatidylglycerophosphatase and protein-tyrosine phosphatase dephosphorylates PGP to form phosphatidylglycerol (PG). Last, cardiolipin synthase catalyzes the synthesis of cardiolipin by transferring a phosphatidyl group from a second CDP-diacylglycerol to PG. It requires a divalent metal cation cofactor.

Reactions among these elements:
1. Dihydroxyacetone phosphate + NADH => Glycerol 3-phosphate + NAD; catalysed by Glycerol-3-phosphate dehydrogenase [NAD(+)], cytoplasmic (Gpd1)
2. Oleoyl-CoA + Glycerol 3-phosphate => Coenzyme A + LysoPA(18:1(9Z)/0:0); catalysed by Glycerol-3-phosphate acyltransferase (Gpam), glycerol-3-phosphate acyltransferase
3. LysoPA(18:1(9Z)/0:0) + Clupanodonoyl-CoA => PA(18:1(9Z)/22:5(7Z,10Z,13Z,16Z,19Z)) + Coenzyme A; catalysed by 1-Acyl-sn-glycerol-3-phosphate acyltransferase epsilon (Agpat5)
4. Cytidine triphosphate + PA(18:1(9Z)/22:5(7Z,10Z,13Z,16Z,19Z)) => Pyrophosphate + CDP-DG(18:1(9Z)/22:5(7Z,10Z,13Z,16Z,19Z)); catalysed by Phosphatidate cytidylyltransferase 2 (Cds2)
5. CDP-DG(18:1(9Z)/22:5(7Z,10Z,13Z,16Z,19Z)) + Glycerol 3-phosphate => PGP(18:1(9Z)/22:5(7Z,10Z,13Z,16Z,19Z)) + Cytidine monophosphate; catalysed by CDP-diacylglycerol--glycerol-3-phosphate 3-phosphatidyltransferase, mitochondrial (Pgs1)

Proteins:
Glycerol-3-phosphate dehydrogenase [NAD(+)], cytoplasmic (Gpd1, P13707); Glycerol-3-phosphate dehydrogenase [NAD(+)], cytoplasmic (Gpd1, Q5DTS5); 1-Acyl-sn-glycerol-3-phosphate acyltransferase epsilon (Agpat5, Q9D1E8); 1-acyl-sn-glycerol-3-phosphate acyltransferase epsilon (Agpat5, Q8CGN6); Phosphatidate cytidylyltransferase 2 (Cds2, Q99L43); Phosphatidate cytidylyltransferase 2 (Cds2, Q6NSU1); CDP-diacylglycerol--glycerol-3-phosphate 3-phosphatidyltransferase, mitochondrial (Pgs1, Q8BHF7); CDP-diacylglycerol--glycerol-3-phosphate 3-phosphatidyltransferase, mitochondrial (Pgs1, Q8R4R7); Phosphatidylglycerophosphatase and protein-tyrosine phosphatase 1 (Ptpmt1, Q66GT5); Phosphatidylglycerophosphatase and protein-tyrosine phosphatase 1 (Ptpmt1, Q9D622); Glycerol-3-phosphate acyltransferase; Cardiolipin synthase

Genes in the diagram:
Gpam, Crls1

Metabolites:
CDP-DG(18:0/16:1(9Z)); CDP-DG(18:1(9Z)/22:5(7Z,10Z,13Z,16Z,19Z)); Clupanodonoyl-CoA; Coenzyme A; Cytidine monophosphate; Cytidine triphosphate; Dihydroxyacetone phosphate; Glycerol 3-phosphate; Hydrogen Ion; LysoPA(18:1(9Z)/0:0); NAD; NADH; Oleoyl-CoA; PA(18:1(9Z)/22:5(7Z,10Z,13Z,16Z,19Z)); PG(16:0/16:0); PGP(18:1(9Z)/22:5(7Z,10Z,13Z,16Z,19Z)); Phosphate; Pyrophosphate; Water